One subsystem of iAC560 (opencobra/m_model_collection), a genome-scale metabolic model of Leishmania major strain Friedlin: 5 reactions and 34 genes.
The model file names no subsystems; reactions are grouped by the subsystem or pathway that their identifiers have in BiGG, VMH, KEGG or MetaCyc, so a group may be only a fragment of its pathway.

1. ATP synthase, Acidocalcisome, EC 3.6.3.14
   ADP [acidocalcisome] + 3 H [cytosol] + Phosphate [acidocalcisome] => ATP [acidocalcisome] + H2O [acidocalcisome] + 2 H [acidocalcisome]
   Genes: (LmjF21.1340 and LmjF21.1790 and LmjF23.0130 and LmjF28.1160 and LmjF30.3660 and LmjF34.3670 and LmjF05.1140 and LmjF28.2430 and LmjF18.0560 and LmjF35.0700 and LmjF36.3100 and LmjF12.0520 and LmjF23.0340 and LmjF23.1510) or (LmjF21.1340 and LmjF21.1800 and LmjF23.0130 and LmjF28.1160 and LmjF30.3660 and LmjF34.3670 and LmjF05.1140 and LmjF28.2430 and LmjF18.0560 and LmjF35.0700 and LmjF36.3100 and LmjF12.0520 and LmjF23.0340 and LmjF23.1510)

2. calcium transport via ABC system, EC 3.6.3, 3.6.3.8
   H2O [cytosol] + Calcium [extracellular_space] + ATP [cytosol] => Phosphate [cytosol] + H [cytosol] + ADP [cytosol] + Calcium [cytosol]
   Genes: LmjF04.0010

3. fumarate reductase (NADH-dependent), mitochondrial, EC 1.3.5.1
   Nicotinamide adenine dinucleotide reduced + H + Fumarate => Succinate + NAD+  (mitochondria)
   Genes: LmjF35.1190 or LmjF35.0830

4. cytochrome c oxidase, mitochondrial ( 6 protons)
   4 Ferrocytochrome c [mitochondria] + O2 [mitochondria] + 10 H [mitochondria] => 4 Ferricytochrome c [mitochondria] + 6 H [cytosol] + 2 H2O [mitochondria]
   Genes: LmjF36.6995 and LmjF23.0370 and LmjF03.0100 and LmjF28.2680 and LmjF03.0740 and LmjF12.0670 and LmjF26.1710 and LmjF21.1710 and LmjF25.1130 and LmjF31.1570 and LmjF04.1130 and LmjF20.0840

5. ubiquinol-6 cytochrome c reductase
   2 Ferricytochrome c [mitochondria] + Ubiquinol 6 [mitochondria] + 1.5 H [mitochondria] => 3.5 H [cytosol] + 2 Ferrocytochrome c [mitochondria] + Ubiquinone 6 [mitochondria]
   Genes: LmjF07.0060 and LmjF31.2580 and LmjF35.1380 and LmjF35.1540

Subsystem: Oxidative Phosphorylation